Path2Models BMID000000141571: genome-scale metabolic model of Corynebacterium diphtheriae (strain HC02)
Generated automatically from KEGG and MetaCyc with the SuBliMinaL Toolbox for the Path2Models project (PMID 24180668). The file also holds 1488 placeholder transport steps without genes, one for each metabolite, which are not listed.

The model has 1535 reactions, 2912 metabolites and 1016 genes. Metabolites by compartment: intracellular 1440, extracellular 1439, biomass 33.
The model assigns no subsystems; reactions are grouped by the KEGG pathway of their KEGG reaction, so a group may be only a fragment of its pathway. Arrows are two-way because the pipeline did not curate directions.

Subsystems (reactions, genes):
- Reactions with no subsystem: 631, 310
- Purine metabolism: 80, 92
- Porphyrin and chlorophyll metabolism: 55, 54
- Pyrimidine metabolism: 49, 60
- Fatty acid biosynthesis: 44, 14
- Glycolysis / Gluconeogenesis: 39, 59
- Pyruvate metabolism: 38, 49
- Nicotinate and nicotinamide metabolism: 34, 21
- Cysteine and methionine metabolism: 31, 36
- Glycine, serine and threonine metabolism: 30, 49
- Arginine and proline metabolism: 30, 33
- Alanine, aspartate and glutamate metabolism: 29, 40
- Phenylalanine, tyrosine and tryptophan biosynthesis: 29, 43
- Amino sugar and nucleotide sugar metabolism: 28, 43
- One carbon pool by folate: 26, 25
- Methane metabolism: 25, 43
- Carbon fixation pathways in prokaryotes: 25, 46
- Aminoacyl-tRNA biosynthesis: 25, 49
- Valine, leucine and isoleucine biosynthesis: 24, 22
- Pentose phosphate pathway: 23, 36
- Citrate cycle (TCA cycle): 23, 29
- Folate biosynthesis: 22, 22
- Starch and sucrose metabolism: 21, 26
- Nitrogen metabolism: 20, 22
- Pantothenate and CoA biosynthesis: 20, 29
- Carbon fixation in photosynthetic organisms: 19, 28
- Glyoxylate and dicarboxylate metabolism: 19, 24
- Phenylalanine metabolism: 19, 14
- Valine, leucine and isoleucine degradation: 18, 15
- Terpenoid backbone biosynthesis: 17, 21
- Galactose metabolism: 16, 17
- Lysine biosynthesis: 16, 27
- Vitamin B6 metabolism: 16, 9
- Butanoate metabolism: 15, 23
- Peptidoglycan biosynthesis: 15, 21
- Ubiquinone and other terpenoid-quinone biosynthesis: 14, 15
- Glycerophospholipid metabolism: 12, 14
- Riboflavin metabolism: 12, 11
- Fructose and mannose metabolism: 11, 19
- Thiamine metabolism: 11, 11
- Fatty acid degradation: 10, 17
- Propanoate metabolism: 10, 14
- Histidine metabolism: 10, 22
- Glutathione metabolism: 8, 11
- Biosynthesis of unsaturated fatty acids: 8, 5
- Glycerolipid metabolism: 8, 9
- Streptomycin biosynthesis: 8, 16
- Biotin metabolism: 8, 11
- Fatty acid elongation: 7, 7
- Tyrosine metabolism: 7, 8
- Selenocompound metabolism: 7, 8
- D-Glutamine and D-glutamate metabolism: 6, 13
- Steroid degradation: 6, 1
- Inositol phosphate metabolism: 5, 9
- Sulfur metabolism: 5, 8
- C5-Branched dibasic acid metabolism: 5, 9
- Pentose and glucuronate interconversions: 4, 7
- Benzoate degradation: 4, 5
- Tryptophan metabolism: 4, 5
- Taurine and hypotaurine metabolism: 4, 6
- Polyketide sugar unit biosynthesis: 4, 6
- Lipoic acid metabolism: 4, 2
- alpha-Linolenic acid metabolism: 4, 3
- Cyanoamino acid metabolism: 3, 6
- Glucosinolate biosynthesis: 3, 3
- Butirosin and neomycin biosynthesis: 3, 3
- Styrene degradation: 3, 1
- Carotenoid biosynthesis: 3, 1
- Xylene degradation: 3, 2
- Ascorbate and aldarate metabolism: 2, 3
- Lysine degradation: 2, 4
- Aminobenzoate degradation: 2, 4
- Novobiocin biosynthesis: 2, 5
- Isoquinoline alkaloid biosynthesis: 2, 3
- Tropane, piperidine and pyridine alkaloid biosynthesis: 2, 4
- Caprolactam degradation: 2, 1
- beta-Alanine metabolism: 2, 5
- Phosphonate and phosphinate metabolism: 2, 2
- D-Alanine metabolism: 2, 4
- Arachidonic acid metabolism: 2, 1
- Chloroalkane and chloroalkene degradation: 2, 1
- Naphthalene degradation: 2, 1
- Limonene and pinene degradation: 2, 1
- Retinol metabolism: 2, 1
- Dioxin degradation: 2, 2
- Biosynthesis of siderophore group nonribosomal peptides: 1, 2
- Benzoxazinoid biosynthesis: 1, 4
- Biosynthesis of vancomycin group antibiotics: 1, 2
- Tetracycline biosynthesis: 1, 2
- Aflatoxin biosynthesis: 1, 2
- Biosynthesis of type II polyketide products: 1, 1
- Linoleic acid metabolism: 1, 1
- Zeatin biosynthesis: 1, 1
- Lipopolysaccharide biosynthesis: 1, 2
- N-Glycan biosynthesis: 1, 1
- Biosynthesis of ansamycins: 1, 1
- Geraniol degradation: 1, 1
- Nitrotoluene degradation: 1, 2
- Toluene degradation: 1, 2

Biomass reaction BIOMASS_REACTION: glycine + L-tyrosine zwitterion + L-aspartate(1-) + L-lysinium(1+) + L-threonine zwitterion + L-isoleucine zwitterion + L-leucine zwitterion + L-valine zwitterion + L-argininium(1+) + L-asparagine zwitterion + glutamate(1-) + L-glutamine zwitterion + L-proline + L-histidine zwitterion + L-alanine zwitterion + L-serine + L-cysteine zwitterion + L-methionine zwitterion + L-phenylalanine + L-tryptophan zwitterion + AMP + GMP(3-) + CMP + UMP(2-) + dAMP + dGMP(2-) + dCMP(2-) + dTMP + glycogen + ATP => ADP + phosphate + biomass